Alternate Carbon Metabolism in Escherichia coli str. K-12 substr. MG1655 (part 1 of 2)
Subsystem of iML1515_RBA (SchubertP/DeleteriousGenes), a genome-scale metabolic model of Escherichia coli str. K-12 substr. MG1655. It holds 301 reactions and 231 genes.

1. Phosphopentomutase, EC 5.4.2.2, 5.4.2.7
   Alpha-D-Ribose 1-phosphate + rev efficiency PPM_enzyme <-> Alpha-D-Ribose 5-phosphate + fwd efficiency PPM_enzyme  (cytosol)
   Genes: deoB [b4383]

2. Ribose 5-phosphate phosphatase (iso1)
   H2O + Alpha-D-Ribose 5-phosphate -> Phosphate + D-Ribose + fwd efficiency R5PP_iso1_enzyme  (cytosol)
   Genes: umpH [b0675]

3. Ribokinase, EC 2.7.1.15
   ATP + D-Ribose -> ADP + H+ + Alpha-D-Ribose 5-phosphate + fwd efficiency RBK_enzyme  (cytosol)
   Genes: rbsK [b3752]

4. Ribose 5-phosphate phosphatase (iso2)
   H2O + Alpha-D-Ribose 5-phosphate -> Phosphate + D-Ribose + fwd efficiency R5PP_iso2_enzyme  (cytosol)
   Genes: ybiV [b0822]

5. Ribose 5-phosphate phosphatase (iso3)
   H2O + Alpha-D-Ribose 5-phosphate -> Phosphate + D-Ribose + fwd efficiency R5PP_iso3_enzyme  (cytosol)
   Genes: hxpA [b2293]

6. Ribose 5-phosphate phosphatase (iso4)
   H2O + Alpha-D-Ribose 5-phosphate -> Phosphate + D-Ribose + fwd efficiency R5PP_iso4_enzyme  (cytosol)
   Genes: yqaB [b2690]

7. Ribose 5-phosphate phosphatase (iso5)
   H2O + Alpha-D-Ribose 5-phosphate -> Phosphate + D-Ribose + fwd efficiency R5PP_iso5_enzyme  (cytosol)
   Genes: yidA [b3697]

8. L-rhamnose isomerase, EC 5.3.1.14
   L-Rhamnose + rev efficiency RMI_enzyme <-> L-Rhamnulose + fwd efficiency RMI_enzyme  (cytosol)
   Genes: rhaA [b3903]

9. Rhamnulokinase, EC 2.7.1.5
   ATP + L-Rhamnulose -> ADP + H+ + L-Rhamnulose 1-phosphate + fwd efficiency RMK_enzyme  (cytosol)
   Genes: rhaB [b3904]

10. Rhamnulose-1-phosphate aldolase, EC 4.1.2.19
   L-Rhamnulose 1-phosphate + rev efficiency RMPA_enzyme <-> Dihydroxyacetone phosphate + L-Lactaldehyde + fwd efficiency RMPA_enzyme  (cytosol)
   Genes: rhaD [b3902]

11. Glycerol-3-phosphate dehydrogenase (NADP), EC 1.1.1.94
   Glycerol 3-phosphate + NADP+ + rev efficiency G3PD2_enzyme <-> Dihydroxyacetone phosphate + H+ + NADPH + fwd efficiency G3PD2_enzyme  (cytosol)
   Genes: gpsA [b3608]

12. Alkaline phosphatase, EC 3.1.3.1, 3.1.3.2
   Dihydroxyacetone phosphate + H2O -> Dihydroxyacetone + Phosphate + fwd efficiency ALKP_enzyme  (cytosol)
   Genes: yqaB [b2690]

13. Dihydroxyacetone phosphotransferase, EC 2.7.1.121
   Dihydroxyacetone + Phosphoenolpyruvate -> Dihydroxyacetone phosphate + Pyruvate + fwd efficiency DHAPT_enzyme  (cytosol)
   Genes: dhaM [b1198] and dhaL [b1199] and dhaK [b1200] and ptsH [b2415] and ptsI [b2416]

14. Tagatose-bisphosphate aldolase (iso1), EC 4.1.2.40
   D-Tagatose 1,6-biphosphate + rev efficiency TGBPA_iso1_enzyme <-> Dihydroxyacetone phosphate + Glyceraldehyde 3-phosphate + fwd efficiency TGBPA_iso1_enzyme  (cytosol)
   Genes: gatZ [b2095] and gatY [b2096]

15. Tagatose-bisphosphate aldolase (iso2), EC 4.1.2.40
   D-Tagatose 1,6-biphosphate + rev efficiency TGBPA_iso2_enzyme <-> Dihydroxyacetone phosphate + Glyceraldehyde 3-phosphate + fwd efficiency TGBPA_iso2_enzyme  (cytosol)
   Genes: kbaZ [b3132] and kbaY [b3137]

16. L-fuculose 1-phosphate aldolase (iso1), EC 4.1.2.17
   L-Fuculose 1-phosphate + rev efficiency FCLPA_iso1_enzyme <-> Dihydroxyacetone phosphate + L-Lactaldehyde + fwd efficiency FCLPA_iso1_enzyme  (cytosol)
   Genes: ygbL [b2738]

17. L-fuculose 1-phosphate aldolase (iso2), EC 4.1.2.17
   L-Fuculose 1-phosphate + rev efficiency FCLPA_iso2_enzyme <-> Dihydroxyacetone phosphate + L-Lactaldehyde + fwd efficiency FCLPA_iso2_enzyme  (cytosol)
   Genes: fucA [b2800]

18. Lacaldehyde reductase (S-propane-1,2-diol forming), EC 1.1.1.77
   H+ + L-Lactaldehyde + NADH + rev efficiency LCARS_enzyme <-> (S)-Propane-1,2-diol + NAD+ + fwd efficiency LCARS_enzyme  (cytosol)
   Genes: fucO [b2799]

19. Lactaldehyde dehydrogenase, EC 1.2.1.22
   H2O + L-Lactaldehyde + NAD+ -> 2 H+ + L-Lactate + NADH + fwd efficiency LCADi_enzyme  (cytosol)
   Genes: aldA [b1415]

20. 2-keto-3-deoxy-L-rhamnonate aldolase
   2-dehydro-3-deoxy-L-rhamnonate + rev efficiency LKDRA_enzyme <-> L-Lactaldehyde + Pyruvate + fwd efficiency LKDRA_enzyme  (cytosol)
   Genes: yfaU [b2245]

21. Lacaldehyde reductase (S-propane-1,2-diol forming)
   H+ + L-Lactaldehyde + NADPH -> (S)-Propane-1,2-diol + NADP+ + fwd efficiency LCARSyi_enzyme  (cytosol)
   Genes: yahK [b0325]

22. 2-dehydro-3-deoxy-6-phosphogalactonate aldolase, EC 4.1.2.21, 4.1.2.55
   2-Dehydro-3-deoxy-D-galactonate 6-phosphate + rev efficiency DDPGALA_enzyme <-> Glyceraldehyde 3-phosphate + Pyruvate + fwd efficiency DDPGALA_enzyme  (cytosol)
   Genes: dgoA [b4477]

23. Methylisocitrate lyase, EC 4.1.3.30
   Methylisocitrate + rev efficiency MCITL2_enzyme <-> Pyruvate + Succinate + fwd efficiency MCITL2_enzyme  (cytosol)
   Genes: prpB [b0331]

24. 2-dehydro-3-deoxy-D-arabinonate Aldolase (iso1)
   2-dehydro-3-deoxy-D-arabinonate + rev efficiency 2DDARAA_iso1_enzyme <-> Glycolaldehyde + Pyruvate + fwd efficiency 2DDARAA_iso1_enzyme  (cytosol)
   Genes: yagE [b0268]

25. 2-dehydro-3-deoxy-D-arabinonate Aldolase (iso2)
   2-dehydro-3-deoxy-D-arabinonate + rev efficiency 2DDARAA_iso2_enzyme <-> Glycolaldehyde + Pyruvate + fwd efficiency 2DDARAA_iso2_enzyme  (cytosol)
   Genes: yjhH [b4298]

26. Propanoyl-CoA: succinate CoA-transferase, EC 2.8.3.1
   Propanoyl-CoA + Succinate -> Propionate (n-C3:0) + Succinyl-CoA + fwd efficiency PPCSCT_enzyme  (cytosol)
   Genes: scpC [b2920]

27. Propionate kinase, EC 2.7.2.15
   ADP + Propanoyl phosphate + rev efficiency PPAKr_enzyme <-> ATP + Propionate (n-C3:0) + fwd efficiency PPAKr_enzyme  (cytosol)
   Genes: tdcD [b3115]

28. Acetate-CoA ligase (ADP-forming) (iso1), EC 6.2.1.13
   ATP + CoA + Propionate (n-C3:0) -> ADP + Phosphate + Propanoyl-CoA + fwd efficiency ACCOAL_iso1_enzyme  (cytosol)
   Genes: prpE [b0335]

29. Phosphate acetyltransferase, EC 2.3.1.222, 2.3.1.8
   Phosphate + Propanoyl-CoA -> CoA + Propanoyl phosphate + fwd efficiency PTA2_enzyme  (cytosol)
   Genes: pta [b2297]

30. 2-methylcitrate synthase, EC 2.3.3.5
   H2O + Oxaloacetate + Propanoyl-CoA -> 2-Methylcitrate + CoA + H+ + fwd efficiency MCITS_enzyme  (cytosol)
   Genes: prpC [b0333]

31. 2-methylcitrate dehydratase, EC 4.2.1.79
   2-Methylcitrate -> Cis-2-Methylaconitate + H2O + fwd efficiency MCITD_enzyme  (cytosol)
   Genes: prpD [b0334]

32. 2-methylisocitrate dehydratase, EC 4.2.1.99
   Cis-2-Methylaconitate + H2O + rev efficiency MICITDr_enzyme <-> Methylisocitrate + fwd efficiency MICITDr_enzyme  (cytosol)
   Genes: acnB [b0118]

33. Propanoyl-CoA:NADP+ 2-oxidoreductase, EC 1.3.1.-, 1.3.1.84
   NADP+ + Propanoyl-CoA + rev efficiency PCNO_enzyme <-> H+ + NADPH + Propenoyl-CoA + fwd efficiency PCNO_enzyme  (cytosol)
   Genes: yhdH [b3253]

34. Acetate-CoA ligase (ADP-forming) (iso2), EC 6.2.1.13
   ATP + CoA + Propionate (n-C3:0) -> ADP + Phosphate + Propanoyl-CoA + fwd efficiency ACCOAL_iso2_enzyme  (cytosol)
   Genes: acs [b4069]

35. Methylmalonyl-CoA mutase
   Succinyl-CoA -> (S)-Methylmalonyl-CoA + fwd efficiency MMM_enzyme  (cytosol)
   Genes: scpA [b2917]

36. Methylmalonyl-CoA decarboxylase, EC 4.1.1.41, 4.1.1.9
   H+ + (S)-Methylmalonyl-CoA -> CO2 + Propanoyl-CoA + fwd efficiency MMCD_enzyme  (cytosol)
   Genes: scpB [b2919]

37. L(+)-tartrate dehydratase, EC 4.2.1.32
   L-tartrate -> H2O + Oxaloacetate + fwd efficiency TARTD_enzyme  (cytosol)
   Genes: ttdA [b3061] and ttdB [b3062]

38. D-mannonate hydrolyase, EC 4.2.1.8
   D-Mannonate -> 2-Dehydro-3-deoxy-D-gluconate + H2O + fwd efficiency MNNH_enzyme  (cytosol)
   Genes: uxuA [b4322]

39. 2-dehydro-3-deoxygluconokinase, EC 2.7.1.178, 2.7.1.45
   2-Dehydro-3-deoxy-D-gluconate + ATP -> 2-Dehydro-3-deoxy-D-gluconate 6-phosphate + ADP + H+ + fwd efficiency DDGLK_enzyme  (cytosol)
   Genes: kdgK [b3526]

40. Altronate hydrolase, EC 4.2.1.7
   D-Altronate -> 2-Dehydro-3-deoxy-D-gluconate + H2O + fwd efficiency ALTRH_enzyme  (cytosol)
   Genes: uxaA [b3091]

41. Phosphomannomutase, EC 5.4.2.8
   D-Mannose 1-phosphate + rev efficiency PMANM_enzyme <-> D-Mannose 6-phosphate + fwd efficiency PMANM_enzyme  (cytosol)
   Genes: cpsG [b2048]

42. Mannose-6-phosphate isomerase, EC 5.3.1.8
   D-Mannose 6-phosphate + rev efficiency MAN6PI_enzyme <-> D-Fructose 6-phosphate + fwd efficiency MAN6PI_enzyme  (cytosol)
   Genes: manA [b1613]

43. Sorbitol-6-phosphate dehydrogenase, EC 1.1.1.140
   NAD+ + D-Sorbitol 6-phosphate + rev efficiency SBTPD_enzyme <-> D-Fructose 6-phosphate + H+ + NADH + fwd efficiency SBTPD_enzyme  (cytosol)
   Genes: srlD [b2705]

44. Mannitol-1-phosphate 5-dehydrogenase, EC 1.1.1.17
   D-Mannitol 1-phosphate + NAD+ + rev efficiency M1PD_enzyme <-> D-Fructose 6-phosphate + H+ + NADH + fwd efficiency M1PD_enzyme  (cytosol)
   Genes: mtlD [b3600]

45. Allulose 6-phosphate epimerase, EC 5.1.3.-
   Allulose 6-phosphate + rev efficiency ALLULPE_enzyme <-> D-Fructose 6-phosphate + fwd efficiency ALLULPE_enzyme  (cytosol)
   Genes: alsE [b4085]

46. D-fructose 6-phosphate phosphatase (iso1)
   D-Fructose 6-phosphate + H2O -> D-Fructose + Phosphate + fwd efficiency F6PP_iso1_enzyme  (cytosol)
   Genes: ybiV [b0822]

47. Xylose isomerase, EC 5.3.1.5
   D-Glucose + rev efficiency XYLI2_enzyme <-> D-Fructose + fwd efficiency XYLI2_enzyme  (cytosol)
   Genes: xylA [b3565]

48. Hexokinase (D-fructose:ATP), EC 2.7.1.1, 2.7.1.4
   ATP + D-Fructose -> ADP + D-Fructose 6-phosphate + H+ + fwd efficiency HEX7_enzyme  (cytosol)
   Genes: mak [b0394]

49. D-fructose 6-phosphate phosphatase (iso2)
   D-Fructose 6-phosphate + H2O -> D-Fructose + Phosphate + fwd efficiency F6PP_iso2_enzyme  (cytosol)
   Genes: hxpA [b2293]

50. D-fructose 6-phosphate phosphatase (iso3)
   D-Fructose 6-phosphate + H2O -> D-Fructose + Phosphate + fwd efficiency F6PP_iso3_enzyme  (cytosol)
   Genes: yqaB [b2690]

51. D-fructose 6-phosphate phosphatase (iso4)
   D-Fructose 6-phosphate + H2O -> D-Fructose + Phosphate + fwd efficiency F6PP_iso4_enzyme  (cytosol)
   Genes: yidA [b3697]

52. D-fructose 6-phosphate phosphatase (iso5)
   D-Fructose 6-phosphate + H2O -> D-Fructose + Phosphate + fwd efficiency F6PP_iso5_enzyme  (cytosol)
   Genes: yigL [b3826]

53. Mannose 6-phosphate phosphatase (iso1)
   H2O + D-Mannose 6-phosphate -> D-Mannose + Phosphate + fwd efficiency MN6PP_iso1_enzyme  (cytosol)
   Genes: ybiV [b0822]

54. Hexokinase (D-mannose:ATP), EC 2.7.1.1, 2.7.1.7
   ATP + D-Mannose -> ADP + H+ + D-Mannose 6-phosphate  (cytosol)

55. Mannose 6-phosphate phosphatase (iso2)
   H2O + D-Mannose 6-phosphate -> D-Mannose + Phosphate + fwd efficiency MN6PP_iso2_enzyme  (cytosol)
   Genes: hxpB [b1727]

56. Mannose 6-phosphate phosphatase (iso3)
   H2O + D-Mannose 6-phosphate -> D-Mannose + Phosphate + fwd efficiency MN6PP_iso3_enzyme  (cytosol)
   Genes: yidA [b3697]

57. Mannose 6-phosphate phosphatase (iso4)
   H2O + D-Mannose 6-phosphate -> D-Mannose + Phosphate + fwd efficiency MN6PP_iso4_enzyme  (cytosol)
   Genes: yigL [b3826]

58. UDPglucose 4-epimerase, EC 5.1.3.2
   UDPglucose + rev efficiency UDPG4E_enzyme <-> UDPgalactose + fwd efficiency UDPG4E_enzyme  (cytosol)
   Genes: galE [b0759]

59. UDPglucose--hexose-1-phosphate uridylyltransferase, EC 2.7.7.12
   Alpha-D-Galactose 1-phosphate + UDPglucose + rev efficiency UGLT_enzyme <-> D-Glucose 1-phosphate + UDPgalactose + fwd efficiency UGLT_enzyme  (cytosol)
   Genes: galT [b0758]

60. Maltodextrin phosphorylase (maltoheptaose), EC 2.4.1.1
   Maltoheptaose + Phosphate + rev efficiency MLTP3_enzyme <-> D-Glucose 1-phosphate + Maltohexaose + fwd efficiency MLTP3_enzyme  (cytosol)
   Genes: malP [b3417]

61. Maltodextrin phosphorylase (maltohexaose), EC 2.4.1.1
   Maltohexaose + Phosphate + rev efficiency MLTP2_enzyme <-> D-Glucose 1-phosphate + Maltopentaose + fwd efficiency MLTP2_enzyme  (cytosol)
   Genes: malP [b3417]

62. Maltodextrin phosphorylase (maltopentaose), EC 2.4.1.1
   Maltopentaose + Phosphate + rev efficiency MLTP1_enzyme <-> D-Glucose 1-phosphate + Maltotetraose + fwd efficiency MLTP1_enzyme  (cytosol)
   Genes: malP [b3417]

63. Phosphoglucomutase (iso1), EC 5.4.2.2, 5.4.2.5, 5.4.2.8
   D-Glucose 1-phosphate + rev efficiency PGMT_iso1_enzyme <-> D-Glucose 6-phosphate + fwd efficiency PGMT_iso1_enzyme  (cytosol)
   Genes: pgm [b0688]

64. Alpha,alpha-trehalose-phosphate synthase (UDP-forming), EC 2.4.1.15
   D-Glucose 6-phosphate + UDPglucose -> H+ + Alpha,alpha'-Trehalose 6-phosphate + UDP + fwd efficiency TRE6PS_enzyme  (cytosol)
   Genes: otsA [b1896]

65. Trehalose-6-phosphate hydrolase, EC 3.2.1.122, 3.2.1.93
   H2O + Alpha,alpha'-Trehalose 6-phosphate -> D-Glucose 6-phosphate + D-Glucose + fwd efficiency TRE6PH_enzyme  (cytosol)
   Genes: treC [b4239]

66. Fructoselysine phosphate deglycase
   Fructoselysine Phosphate + H2O + rev efficiency FRULYSDG_enzyme <-> D-Glucose 6-phosphate + L-Lysine + fwd efficiency FRULYSDG_enzyme  (cytosol)
   Genes: frlB [b3371]

67. Phosphoglucomutase (iso2), EC 5.4.2.2, 5.4.2.5, 5.4.2.8
   D-Glucose 1-phosphate + rev efficiency PGMT_iso2_enzyme <-> D-Glucose 6-phosphate + fwd efficiency PGMT_iso2_enzyme  (cytosol)
   Genes: ycjU [b1317]

68. Phosphoglucomutase (iso3), EC 5.4.2.2, 5.4.2.5, 5.4.2.8
   D-Glucose 1-phosphate + rev efficiency PGMT_iso3_enzyme <-> D-Glucose 6-phosphate + fwd efficiency PGMT_iso3_enzyme  (cytosol)
   Genes: yqaB [b2690]

69. D-glucose O-acetyltransferase, EC 2.3.1.79
   Acetyl-CoA + D-Glucose + rev efficiency GLCATr_enzyme <-> 6-Acetyl-D-glucose + CoA + fwd efficiency GLCATr_enzyme  (cytosol)
   Genes: maa [b0459]

70. Trehalose-phosphatase, EC 3.1.3.12
   H2O + Alpha,alpha'-Trehalose 6-phosphate -> Phosphate + Trehalose + fwd efficiency TRE6PP_enzyme  (cytosol)
   Genes: otsB [b1897]

71. Alpha,alpha-trehalase, EC 3.2.1.28
   H2O + Trehalose -> 2 D-Glucose + fwd efficiency TREH_enzyme  (cytosol)
   Genes: treF [b3519]

72. Maltodextrin glucosidase (maltotetraose)
   H2O + Maltotetraose -> D-Glucose + Maltotriose + fwd efficiency MLTG2_enzyme  (cytosol)
   Genes: malZ [b0403]

73. Maltodextrin glucosidase (maltotriose), EC 3.2.1.20
   H2O + Maltotriose -> D-Glucose + Maltose + fwd efficiency MLTG1_enzyme  (cytosol)
   Genes: malZ [b0403]

74. Amylomaltase (maltopentaose), EC 2.4.1.25
   Maltose + Maltopentaose -> D-Glucose + Maltohexaose + fwd efficiency AMALT3_enzyme  (cytosol)
   Genes: malQ [b3416]

75. Maltodextrin glucosidase (maltohexaose), EC 3.2.1.20
   H2O + Maltohexaose -> D-Glucose + Maltopentaose + fwd efficiency MLTG4_enzyme  (cytosol)
   Genes: malZ [b0403]

76. Maltodextrin glucosidase (maltopentaose), EC 3.2.1.20, 3.2.1.74
   H2O + Maltopentaose -> D-Glucose + Maltotetraose + fwd efficiency MLTG3_enzyme  (cytosol)
   Genes: malZ [b0403]

77. Amylomaltase (maltotetraose), EC 2.4.1.25
   Maltose + Maltotetraose -> D-Glucose + Maltopentaose + fwd efficiency AMALT2_enzyme  (cytosol)
   Genes: malQ [b3416]

78. Amylomaltase (maltohexaose), EC 2.4.1.25
   Maltose + Maltohexaose -> D-Glucose + Maltoheptaose + fwd efficiency AMALT4_enzyme  (cytosol)
   Genes: malQ [b3416]

79. Maltodextrin glucosidase (maltoheptaose), EC 3.2.1.20
   H2O + Maltoheptaose -> D-Glucose + Maltohexaose + fwd efficiency MLTG5_enzyme  (cytosol)
   Genes: malZ [b0403]

80. Amylomaltase (maltotriose), EC 2.4.1.25
   Maltose + Maltotriose -> D-Glucose + Maltotetraose + fwd efficiency AMALT1_enzyme  (cytosol)
   Genes: malQ [b3416]

81. Maltose O-acetyltransferase, EC 2.3.1.79
   Acetyl-CoA + Maltose + rev efficiency MALTATr_enzyme <-> Acetyl-maltose + CoA + fwd efficiency MALTATr_enzyme  (cytosol)
   Genes: maa [b0459]

82. B-galactosidase, EC 3.2.1.108, 3.2.1.23
   H2O + Lactose -> D-Galactose + D-Glucose + fwd efficiency LACZ_enzyme  (cytosol)
   Genes: lacZ [b0344]

83. Galactokinase, EC 2.7.1.6
   ATP + D-Galactose + rev efficiency GALKr_enzyme <-> ADP + Alpha-D-Galactose 1-phosphate + H+ + fwd efficiency GALKr_enzyme  (cytosol)
   Genes: galK [b0757]

84. Xylose isomerase, EC 5.3.1.5
   D-Xylose + rev efficiency XYLI1_enzyme <-> D-Xylulose + fwd efficiency XYLI1_enzyme  (cytosol)
   Genes: xylA [b3565]

85. Xylulokinase (iso1), EC 2.7.1.17
   ATP + D-Xylulose -> ADP + H+ + D-Xylulose 5-phosphate + fwd efficiency XYLK_iso1_enzyme  (cytosol)
   Genes: araB [b0063]

86. L-ribulose-phosphate 4-epimerase (iso1), EC 5.1.3.4
   L-Ribulose 5-phosphate + rev efficiency RBP4E_iso1_enzyme <-> D-Xylulose 5-phosphate + fwd efficiency RBP4E_iso1_enzyme  (cytosol)
   Genes: araD [b0061]

87. L-ribulose-phosphate 4-epimerase (iso2), EC 5.1.3.4
   L-Ribulose 5-phosphate + rev efficiency RBP4E_iso2_enzyme <-> D-Xylulose 5-phosphate + fwd efficiency RBP4E_iso2_enzyme  (cytosol)
   Genes: sgbE [b3583]

88. L-ribulose-phosphate 4-epimerase (iso3), EC 5.1.3.4
   L-Ribulose 5-phosphate + rev efficiency RBP4E_iso3_enzyme <-> D-Xylulose 5-phosphate + fwd efficiency RBP4E_iso3_enzyme  (cytosol)
   Genes: ulaF [b4198]

89. Xylulokinase (iso2), EC 2.7.1.17
   ATP + D-Xylulose -> ADP + H+ + D-Xylulose 5-phosphate + fwd efficiency XYLK_iso2_enzyme  (cytosol)
   Genes: xylB [b3564]

90. Aldehyde dehydrogenase (butanal, NAD)
   Butanal + H2O + NAD+ -> Butyrate (n-C4:0) + 2 H+ + NADH  (cytosol)

91. Acetyl-CoA:butyrate-CoA transferase, EC 2.8.3.8
   Acetyl-CoA + Butyrate (n-C4:0) -> Acetate + Butanoyl-CoA + fwd efficiency BUTCT_enzyme  (cytosol)
   Genes: atoD [b2221] and atoA [b2222]

92. Cinnamate dioxygenase, EC 1.14.12.19
   Trans-Cinnamate + H+ + NADH + O2 -> Cis-3-(3-carboxyethenyl)-3,5-cyclohexadiene-1,2-diol + NAD+ + fwd efficiency CINNDO_enzyme  (cytosol)
   Genes: hcaE [b2538] and hcaF [b2539] and hcaC [b2540] and hcaD [b2542]

93. 2,3-dihydroxycinnamate dehydrogenase, EC 1.3.1.87
   Cis-3-(3-carboxyethenyl)-3,5-cyclohexadiene-1,2-diol + NAD+ -> 2,3-dihydroxicinnamic acid + H+ + NADH + fwd efficiency DHCIND_enzyme  (cytosol)
   Genes: hcaB [b2541]

94. 2,3-dihydroxycinnamate 1,2-dioxygenase, EC 1.13.11.16
   2,3-dihydroxicinnamic acid + O2 -> H+ + 2-hydroxy-6-ketononatrienedioate + fwd efficiency DHCINDO_enzyme  (cytosol)
   Genes: mhpB [b0348]

95. 2-hydroxy-6-ketononotrienedioate hydrolase, EC 3.7.1.14
   H2O + 2-hydroxy-6-ketononatrienedioate -> Fumarate + H+ + 2-Oxopent-4-enoate + fwd efficiency HKNTDH_enzyme  (cytosol)
   Genes: mhpC [b0349]

96. 2-oxopent-4-enoate hydratase, EC 4.2.1.80
   H2O + 2-Oxopent-4-enoate -> 4-Hydroxy-2-oxopentanoate + fwd efficiency OP4ENH_enzyme  (cytosol)
   Genes: mhpD [b0350]

97. 4-hydroxy-2-oxopentanoate aldolase, EC 4.1.2.n4, 4.1.3.39
   4-Hydroxy-2-oxopentanoate -> Acetaldehyde + Pyruvate + fwd efficiency HOPNTAL_enzyme  (cytosol)
   Genes: mhpE [b0352]

98. Aldehyde dehydrogenase (acetaldehyde, NADP) (iso1), EC 1.2.1.-, 1.2.1.4, 1.2.1.5
   Acetaldehyde + H2O + NADP+ -> Acetate + 2 H+ + NADPH + fwd efficiency ALDD2y_iso1_enzyme  (cytosol)
   Genes: ybbO [b0493]

99. Aldehyde dehydrogenase (acetaldehyde, NADP) (iso2), EC 1.2.1.-, 1.2.1.4, 1.2.1.5
   Acetaldehyde + H2O + NADP+ -> Acetate + 2 H+ + NADPH + fwd efficiency ALDD2y_iso2_enzyme  (cytosol)
   Genes: yghA [b3003]

100. Aldehyde dehydrogenase (acetaldehyde, NADP) (iso3), EC 1.2.1.-, 1.2.1.4, 1.2.1.5
   Acetaldehyde + H2O + NADP+ -> Acetate + 2 H+ + NADPH + fwd efficiency ALDD2y_iso3_enzyme  (cytosol)
   Genes: yqhD [b3011]

101. Aldehyde dehydrogenase (acetaldehyde, NADP) (iso4), EC 1.2.1.-, 1.2.1.4, 1.2.1.5
   Acetaldehyde + H2O + NADP+ -> Acetate + 2 H+ + NADPH + fwd efficiency ALDD2y_iso4_enzyme  (cytosol)
   Genes: aldB [b3588]

102. Aldehyde dehydrogenase (acetaldehyde, NADP) (iso5), EC 1.2.1.-, 1.2.1.4, 1.2.1.5
   Acetaldehyde + H2O + NADP+ -> Acetate + 2 H+ + NADPH + fwd efficiency ALDD2y_iso5_enzyme  (cytosol)
   Genes: ahr [b4269]

103. Galactitol-1-phosphate dehydrogenase, EC 1.1.1.251
   Galactitol 1-phosphate + NAD+ + rev efficiency GLTPD_enzyme <-> H+ + NADH + D-Tagatose 6-phosphate + fwd efficiency GLTPD_enzyme  (cytosol)
   Genes: gatD [b2091]

104. Phosphofructokinase, EC 2.7.1.11, 2.7.1.144, 2.7.1.56
   ATP + D-Tagatose 6-phosphate -> ADP + H+ + D-Tagatose 1,6-biphosphate + fwd efficiency PFK_2_enzyme  (cytosol)
   Genes: pfkA [b3916]

105. Mannonate oxidoreductase, EC 1.1.1.57
   D-Mannonate + NAD+ + rev efficiency MANAO_enzyme <-> D-Fructuronate + H+ + NADH + fwd efficiency MANAO_enzyme  (cytosol)
   Genes: uxuB [b4323]

106. Glucuronate isomerase (D-glucuronate), EC 5.3.1.12
   D-Glucuronate + rev efficiency GUI1_enzyme <-> D-Fructuronate + fwd efficiency GUI1_enzyme  (cytosol)
   Genes: uxaC [b3092]

107. Tagaturonate reductase, EC 1.1.1.58
   D-Altronate + NAD+ + rev efficiency TAGURr_enzyme <-> H+ + NADH + D-Tagaturonate + fwd efficiency TAGURr_enzyme  (cytosol)
   Genes: uxaB [b1521]

108. Glucuronate isomerase (D-galacturonate), EC 5.3.1.12
   D-Galacturonate + rev efficiency GUI2_enzyme <-> D-Tagaturonate + fwd efficiency GUI2_enzyme  (cytosol)
   Genes: uxaC [b3092]

109. Phosphoglycolate phosphatase, EC 3.1.3.18
   2-Phosphoglycolate + H2O -> Glycolate + Phosphate + fwd efficiency PGLYCP_enzyme  (cytosol)
   Genes: gph [b3385]

110. Glycolate oxidase
   Glycolate + Ubiquinone-8 -> Glyoxylate + Ubiquinol-8 + fwd efficiency GLYCTO2_enzyme  (cytosol)
   Genes: glcD [b2979] and glcF [b4467] and glcE [b4468]

111. Glycolate oxidase
   Glycolate + Menaquinone 8 -> Glyoxylate + Menaquinol 8 + fwd efficiency GLYCTO3_enzyme  (cytosol)
   Genes: glcD [b2979] and glcF [b4467] and glcE [b4468]

112. Glycolate oxidase
   2-Demethylmenaquinone 8 + Glycolate -> 2-Demethylmenaquinol 8 + Glyoxylate + fwd efficiency GLYCTO4_enzyme  (cytosol)
   Genes: glcD [b2979] and glcF [b4467] and glcE [b4468]

113. 2,5-diketo-D-gluconate reductase (NADPH), EC 1.1.1.215
   2,5-diketo-D-gluconate + H+ + NADPH -> 5-Dehydro-D-gluconate + NADP+ + fwd efficiency DKGLCNR2y_enzyme  (cytosol)
   Genes: ghrB [b3553]

114. L-idonate 5-dehydrogenase, EC 1.1.1.264, 1.1.1.366
   5-Dehydro-D-gluconate + H+ + NADH + rev efficiency IDOND_enzyme <-> L-Idonate + NAD+ + fwd efficiency IDOND_enzyme  (cytosol)
   Genes: idnD [b4267]

115. L-indonate 5-dehydrogenase (NADP), EC 1.1.1.264
   5-Dehydro-D-gluconate + H+ + NADPH -> L-Idonate + NADP+ + fwd efficiency IDOND2_enzyme  (cytosol)
   Genes: idnD [b4267]

116. 5-dehydro-D-gluconate reductase, EC 1.1.1.69
   5-Dehydro-D-gluconate + H+ + NADPH -> D-Gluconate + NADP+ + fwd efficiency 5DGLCNR_enzyme  (cytosol)
   Genes: idnO [b4266]

117. Gluconokinase (iso1), EC 2.7.1.12
   ATP + D-Gluconate -> 6-Phospho-D-gluconate + ADP + H+ + fwd efficiency GNK_iso1_enzyme  (cytosol)
   Genes: gntK [b3437]

118. Phosphogluconate phosphatase (iso1)
   6-Phospho-D-gluconate + H2O -> D-Gluconate + Phosphate + fwd efficiency GNP_iso1_enzyme  (cytosol)
   Genes: yqaB [b2690]

119. Gluconokinase (iso2), EC 2.7.1.12
   ATP + D-Gluconate -> 6-Phospho-D-gluconate + ADP + H+ + fwd efficiency GNK_iso2_enzyme  (cytosol)
   Genes: idnK [b4268]

120. Phosphogluconate phosphatase (iso2)
   6-Phospho-D-gluconate + H2O -> D-Gluconate + Phosphate + fwd efficiency GNP_iso2_enzyme  (cytosol)
   Genes: yieH [b3715]

121. 5-keto-D-gluconate 5-reductase (iso1)
   D-Gluconate + NAD+ + rev efficiency 5DKGR_iso1_enzyme <-> 5-Dehydro-D-gluconate + H+ + NADH + fwd efficiency 5DKGR_iso1_enzyme  (cytosol)
   Genes: kduD [b2842]

122. 5-keto-D-gluconate 5-reductase (iso2)
   D-Gluconate + NAD+ + rev efficiency 5DKGR_iso2_enzyme <-> 5-Dehydro-D-gluconate + H+ + NADH + fwd efficiency 5DKGR_iso2_enzyme  (cytosol)
   Genes: idnO [b4266]

123. Adenosine hydrolase, EC 3.2.2.1, 3.2.2.7, 3.2.2.8
   Adenosine + H2O -> Adenine + D-Ribose + fwd efficiency ADNUC_enzyme  (cytosol)
   Genes: rihC [b0030]

124. Fructose-1-phosphate kinase, EC 2.7.1.56
   ATP + D-Fructose 1-phosphate -> ADP + D-Fructose 1,6-bisphosphate + H+ + fwd efficiency FRUK_enzyme  (cytosol)
   Genes: fruK [b2168]

125. 2,3 dioxo-L-gulonate reductase, EC 1.1.1.130
   2,3-Dioxo-L-gulonate + H+ + NADH -> 3-Dehydro-L-gulonate + NAD+ + fwd efficiency DOGULNR_enzyme  (cytosol)
   Genes: yiaK [b3575]

126. 3-keto-L-gulonate kinase, EC 2.7.1.53
   3-Dehydro-L-gulonate + ATP -> 3-keto-L-gulonate-6-phosphate + ADP + H+ + fwd efficiency 3KGK_enzyme  (cytosol)
   Genes: lyxK [b3580]

127. 3-keto-L-gulonate 6-phosphate decarboxylase (iso1), EC 4.1.1.85
   3-keto-L-gulonate-6-phosphate + H+ -> CO2 + L-Xylulose 5-phosphate + fwd efficiency KG6PDC_iso1_enzyme  (cytosol)
   Genes: sgbH [b3581]

128. L-xylulose 5-phosphate 3-epimerase (iso1), EC 5.-.-.-, 5.1.3.22
   L-Xylulose 5-phosphate -> L-Ribulose 5-phosphate + fwd efficiency X5PL3E_iso1_enzyme  (cytosol)
   Genes: sgbU [b3582]

129. L-xylulose 5-phosphate 3-epimerase (iso2), EC 5.-.-.-, 5.1.3.22
   L-Xylulose 5-phosphate -> L-Ribulose 5-phosphate + fwd efficiency X5PL3E_iso2_enzyme  (cytosol)
   Genes: ulaE [b4197]

130. 3-keto-L-gulonate 6-phosphate decarboxylase (iso2), EC 4.1.1.85
   3-keto-L-gulonate-6-phosphate + H+ -> CO2 + L-Xylulose 5-phosphate + fwd efficiency KG6PDC_iso2_enzyme  (cytosol)
   Genes: ulaD [b4196]

131. L-arabinose isomerase, EC 5.3.1.4, 5.3.1.5
   L-Arabinose + rev efficiency ARAI_enzyme <-> L-Ribulose + fwd efficiency ARAI_enzyme  (cytosol)
   Genes: araA [b0062]

132. L-ribulokinase (L-ribulose), EC 2.7.1.16
   ATP + L-Ribulose -> ADP + H+ + L-Ribulose 5-phosphate + fwd efficiency RBK_L1_enzyme  (cytosol)
   Genes: araB [b0063]

133. A-galactosidase (melibiose), EC 3.2.1.22
   H2O + Melibiose -> D-Galactose + D-Glucose + fwd efficiency GALS3_enzyme  (cytosol)
   Genes: melA [b4119]

134. L-fucose isomerase, EC 5.3.1.3
   L-Fucose + rev efficiency FCI_enzyme <-> L-fuculose + fwd efficiency FCI_enzyme  (cytosol)
   Genes: fucI [b2802]

135. L-fuculokinase, EC 2.7.1.51
   ATP + L-fuculose -> ADP + L-Fuculose 1-phosphate + H+ + fwd efficiency FCLK_enzyme  (cytosol)
   Genes: fucK [b2803]

136. 3-(3-hydroxy-phenyl)propionate hydroxylase, EC 1.14.13.127
   3-(3-hydroxy-phenyl)propionate + H+ + NADH + O2 -> 3-(2,3-Dihydroxyphenyl)propanoate + H2O + NAD+ + fwd efficiency 3HPPPNH_enzyme  (cytosol)
   Genes: mhpA [b0347]

137. 2,3-dihydroxypheylpropionate 1,2-dioxygenase, EC 1.13.11.16
   3-(2,3-Dihydroxyphenyl)propanoate + O2 -> H+ + 2-Hydroxy-6-oxonona-2,4-diene-1,9-dioate + fwd efficiency HPPPNDO_enzyme  (cytosol)
   Genes: mhpB [b0348]

138. 2-hydroxy-6-ketonona-2,4-dienedioic acid hydrolase, EC 3.7.1.14
   H2O + 2-Hydroxy-6-oxonona-2,4-diene-1,9-dioate -> H+ + 2-Oxopent-4-enoate + Succinate + fwd efficiency HKNDDH_enzyme  (cytosol)
   Genes: mhpC [b0349]

139. L-ascorbate 6-phosphate lactonase, EC 3.1.1.-
   L-ascorbate-6-phosphate + H2O -> 3-keto-L-gulonate-6-phosphate + H+ + fwd efficiency ASCBPL_enzyme  (cytosol)
   Genes: ulaG [b4192]

140. 2-O-alpha-mannosyl-6-phosphate-D-glycerate hydrolase, EC 3.2.1.170
   H2O + 2(alpha-D-Mannosyl-6-phosphate)-D-glycerate -> (R)-Glycerate + D-Mannose 6-phosphate + fwd efficiency MANPGH_enzyme  (cytosol)
   Genes: mngB [b0732]

141. Tartronate semialdehyde reductase (iso1), EC 1.1.1.60
   2-Hydroxy-3-oxopropanoate + H+ + NADH + rev efficiency TRSARr_iso1_enzyme <-> (R)-Glycerate + NAD+ + fwd efficiency TRSARr_iso1_enzyme  (cytosol)
   Genes: glxR [b0509]

142. Tartronate semialdehyde reductase (iso2), EC 1.1.1.60
   2-Hydroxy-3-oxopropanoate + H+ + NADH + rev efficiency TRSARr_iso2_enzyme <-> (R)-Glycerate + NAD+ + fwd efficiency TRSARr_iso2_enzyme  (cytosol)
   Genes: garR [b3125]

143. Ureidoglycolate dehydrogenase, EC 1.1.1.154, 1.1.1.350
   NAD+ + (-)-Ureidoglycolate -> H+ + NADH + Oxalureate + fwd efficiency URDGLYCD_enzyme  (cytosol)
   Genes: allD [b0517]

144. N-acetylmuramate 6-phosphate hydrolase, EC 4.2.1.126
   N-acetylmuramate 6-phosphate + H2O -> N-Acetyl-D-glucosamine 6-phosphate + D-Lactate + fwd efficiency ACM6PH_enzyme  (cytosol)
   Genes: murQ [b2428]

145. N-acetylglucosamine-6-phosphate deacetylase, EC 3.5.1.25
   N-Acetyl-D-glucosamine 6-phosphate + H2O -> Acetate + D-Glucosamine 6-phosphate + fwd efficiency AGDC_enzyme  (cytosol)
   Genes: nagA [b0677]

146. Glucosamine-6-phosphate deaminase, EC 3.5.99.6
   D-Glucosamine 6-phosphate + H2O -> D-Fructose 6-phosphate + Ammonium + fwd efficiency G6PDA_enzyme  (cytosol)
   Genes: nagB [b0678]

147. N-acetylmannosamine 6-phosphate epimerase, EC 5.1.3.9
   N-Acetyl-D-mannosamine 6-phosphate + rev efficiency AMANAPEr_enzyme <-> N-Acetyl-D-glucosamine 6-phosphate + fwd efficiency AMANAPEr_enzyme  (cytosol)
   Genes: nanE [b3223]

148. Taurine dioxygenase, EC 1.14.11.17
   2-Oxoglutarate + O2 + Taurine -> Aminoacetaldehyde + CO2 + H+ + Sulfite + Succinate + fwd efficiency TAUDO_enzyme  (cytosol)
   Genes: tauD [b0368]

149. Phosphopentomutase 2 (deoxyribose), EC 5.4.2.7
   2-Deoxy-D-ribose 1-phosphate + rev efficiency PPM2_enzyme <-> 2-Deoxy-D-ribose 5-phosphate + fwd efficiency PPM2_enzyme  (cytosol)
   Genes: deoB [b4383]

150. Deoxyribose-phosphate aldolase, EC 4.1.2.4
   2-Deoxy-D-ribose 5-phosphate -> Acetaldehyde + Glyceraldehyde 3-phosphate + fwd efficiency DRPA_enzyme  (cytosol)
   Genes: deoC [b4381]

151. N-Acetylneuraminate lyase, EC 4.1.3.3
   N-Acetylneuraminate -> N-Acetyl-D-mannosamine + Pyruvate + fwd efficiency ACNML_enzyme  (cytosol)
   Genes: nanA [b3225]

152. N-acetyl-D-mannosamine kinase, EC 2.7.1.60
   N-Acetyl-D-mannosamine + ATP -> N-Acetyl-D-mannosamine 6-phosphate + ADP + H+ + fwd efficiency AMANK_enzyme  (cytosol)
   Genes: nanK [b3222]